One subsystem of Gut microbiome atlas model msp_0207, a genome-scale metabolic model of [Roseburia] sp. CAG:380 (metagenomic species pangenome msp_0207): 3 reactions.
The model file names no subsystems; reactions are grouped by the subsystem or pathway that their identifiers have in BiGG, VMH, KEGG or MetaCyc, so a group may be only a fragment of its pathway.

reaction | equation | compartment | EC | gene rule | PMID
rxn07679 | H2O + trans-2-Enoyl-OPC8-CoA → 3-Hydroxy-OPC8-CoA | cytosol | 4.2.1.17, 4.2.1.74 | - | -
rxn07683 | H2O + trans-2-Enoyl-OPC6-CoA → 3-Hydroxy-OPC6-CoA | cytosol | 4.2.1.17, 4.2.1.74 | - | -
rxn07687 | H2O + trans-2-Enoyl-OPC4-CoA → 3-Hydroxy-OPC4-CoA | cytosol | 4.2.1.17, 4.2.1.74 | - | -

Subsystem: alpha-Linolenic acid metabolism